ethanol degradation III in an organism or community that the file does not name
Subsystem of Mada106 (Talon-Jost/SynCom), a genome-scale metabolic model of an organism or community that the file does not name. It holds 26 reactions and 13 genes.

1. 2,5-dioxopentanoate:NADP+ 5-oxidoreductase (rxn00196_c0), EC 1.2.1.26
   H2O + NADP + 2,5-Dioxopentanoate <=> 2 H+ + 2-Oxoglutarate + NADPH  (cytosol)
   Genes: gnl_DSMZ_unitig_0_quiver_consensus_1021411_1022826 or gnl_DSMZ_unitig_0_quiver_consensus_1032980_1034398 or gnl_DSMZ_unitig_0_quiver_consensus_1567961_1566486 or gnl_DSMZ_unitig_0_quiver_consensus_2459018_2457528 or gnl_DSMZ_unitig_0_quiver_consensus_2879809_2881311 or gnl_DSMZ_unitig_0_quiver_consensus_3071914_3070475 or gnl_DSMZ_unitig_0_quiver_consensus_3193510_3192083
   KEGG R00264; MetaNetX MNXR106443

2. Acetaldehyde:NAD+ oxidoreductase (rxn00506_c0), EC 1.2.1.5
   H2O + NAD + Acetaldehyde => 2 H+ + NADH + Acetate  (cytosol)
   Genes: gnl_DSMZ_unitig_0_quiver_consensus_1021363_1022832 or gnl_DSMZ_unitig_0_quiver_consensus_1032980_1034398 or gnl_DSMZ_unitig_0_quiver_consensus_1567961_1566486 or gnl_DSMZ_unitig_0_quiver_consensus_2459042_2457567 or gnl_DSMZ_unitig_0_quiver_consensus_2879809_2881311 or gnl_DSMZ_unitig_0_quiver_consensus_3071914_3070475
   KEGG R00710; MetaNetX MNXR95749

3. Acetate:CoA ligase (AMP-forming) (rxn00175_c0), EC 6.2.1.1
   ATP + CoA + Acetate => PPi + H+ + AMP + Acetyl-CoA  (cytosol)
   Genes: gnl_DSMZ_unitig_0_quiver_consensus_2694344_2696239
   KEGG R00235; MetaNetX MNXR95413

4. ATP:acetate adenylyltransferase (rxn00226_c0), EC 6.2.1.1
   ATP + Acetate => PPi + Acetyl adenylate  (cytosol)
   Genes: gnl_DSMZ_unitig_0_quiver_consensus_2694344_2696239
   KEGG R00316; MetaNetX MNXR105307

5. acetyl adenylate:CoA acetyltransferase (rxn00176_c0), EC 6.2.1.1
   CoA + Acetyl adenylate => H+ + AMP + Acetyl-CoA  (cytosol)
   Genes: gnl_DSMZ_unitig_0_quiver_consensus_2694344_2696239
   KEGG R00236; MetaNetX MNXR105304

6. 3-aminopropanal:NAD+ oxidoreductase (rxn00653_c0), EC 1.2.1.19, 1.5.1.35
   2 H+ + NADH + beta-Alanine <=> H2O + NAD + 3-Aminopropanal  (cytosol)
   Genes: gnl_DSMZ_unitig_0_quiver_consensus_1021417_1022817 or gnl_DSMZ_unitig_0_quiver_consensus_1032980_1034398 or gnl_DSMZ_unitig_0_quiver_consensus_1567961_1566486 or gnl_DSMZ_unitig_0_quiver_consensus_2459042_2457567 or gnl_DSMZ_unitig_0_quiver_consensus_2879809_2881311 or gnl_DSMZ_unitig_0_quiver_consensus_3071914_3070475
   KEGG R00904; MetaNetX MNXR95748

7. D-Glyceraldehyde:NAD+ oxidoreductase (rxn01286_c0), EC 1.2.1.3, 1.1.1.70
   H2O + NAD + D-Glyceraldehyde => 2 H+ + NADH + Glycerate  (cytosol)
   Genes: gnl_DSMZ_unitig_0_quiver_consensus_1021411_1022826 or gnl_DSMZ_unitig_0_quiver_consensus_1032980_1034398 or gnl_DSMZ_unitig_0_quiver_consensus_1567961_1566486 or gnl_DSMZ_unitig_0_quiver_consensus_2879809_2881311 or gnl_DSMZ_unitig_0_quiver_consensus_3071914_3070475
   KEGG R01752; MetaNetX MNXR100310

8. 4-Aminobutyraldehyde:NAD+ oxidoreductase (rxn01459_c0), EC 1.2.1.3, 1.1.1.70
   H2O + NADP + 4-Aminobutanal => 2 H+ + NADPH + GABA  (cytosol)
   Genes: gnl_DSMZ_unitig_0_quiver_consensus_1021411_1022826 or gnl_DSMZ_unitig_0_quiver_consensus_1032980_1034398 or gnl_DSMZ_unitig_0_quiver_consensus_1567961_1566486 or gnl_DSMZ_unitig_0_quiver_consensus_2879809_2881311 or gnl_DSMZ_unitig_0_quiver_consensus_3071914_3070475
   KEGG R01986; MetaNetX MNXR94991

9. 4-aminobutanal:NAD+ 1-oxidoreductase (rxn01851_c0), EC 1.2.1.19, 1.5.1.35
   H2O + NAD + 4-Aminobutanal => 2 H+ + NADH + GABA  (cytosol)
   Genes: gnl_DSMZ_unitig_0_quiver_consensus_1021417_1022817 or gnl_DSMZ_unitig_0_quiver_consensus_1032980_1034398 or gnl_DSMZ_unitig_0_quiver_consensus_1567961_1566486 or gnl_DSMZ_unitig_0_quiver_consensus_2879809_2881311 or gnl_DSMZ_unitig_0_quiver_consensus_3071914_3070475
   KEGG R02549; MetaNetX MNXR95191

10. Indole-3-acetaldehyde:NAD+ oxidoreductase (rxn01937_c0), EC 1.2.1.3, 1.1.1.70
   H2O + NAD + Indoleacetaldehyde <=> 2 H+ + NADH + Indoleacetate  (cytosol)
   Genes: gnl_DSMZ_unitig_0_quiver_consensus_1021411_1022826 or gnl_DSMZ_unitig_0_quiver_consensus_1032980_1034398 or gnl_DSMZ_unitig_0_quiver_consensus_1567961_1566486 or gnl_DSMZ_unitig_0_quiver_consensus_2879809_2881311 or gnl_DSMZ_unitig_0_quiver_consensus_3071914_3070475
   KEGG R02678; MetaNetX MNXR95744

11. 2-Propyn-1-al:NAD+ oxidoreductase (rxn02106_c0), EC 1.2.1.3, 1.1.1.70
   H2O + NAD + 2-Propyn-1-al <=> 2 H+ + NADH + Propynoate  (cytosol)
   Genes: gnl_DSMZ_unitig_0_quiver_consensus_1021411_1022826 or gnl_DSMZ_unitig_0_quiver_consensus_1032980_1034398 or gnl_DSMZ_unitig_0_quiver_consensus_1567961_1566486 or gnl_DSMZ_unitig_0_quiver_consensus_2879809_2881311 or gnl_DSMZ_unitig_0_quiver_consensus_3071914_3070475
   KEGG R02940; MetaNetX MNXR107839

12. D-Glucuronolactone:NAD+ oxidoreductase (rxn02122_c0), EC 1.2.1.3, 1.1.1.70
   2 H2O + NAD + Glucurone => 3 H+ + NADH + D-Glucarate  (cytosol)
   Genes: gnl_DSMZ_unitig_0_quiver_consensus_1021411_1022826 or gnl_DSMZ_unitig_0_quiver_consensus_1032980_1034398 or gnl_DSMZ_unitig_0_quiver_consensus_1567961_1566486 or gnl_DSMZ_unitig_0_quiver_consensus_2879809_2881311 or gnl_DSMZ_unitig_0_quiver_consensus_3071914_3070475
   KEGG R02957; MetaNetX MNXR95753

13. 4-Trimethylammoniobutanal:NAD+ 1-oxidoreductase (rxn02350_c0), EC 1.2.1.47
   H2O + NAD + 4-Trimethylammoniobutanal <=> 2 H+ + NADH + gamma-butyrobetaine  (cytosol)
   Genes: gnl_DSMZ_unitig_0_quiver_consensus_1021411_1022826 or gnl_DSMZ_unitig_0_quiver_consensus_1032977_1034404 or gnl_DSMZ_unitig_0_quiver_consensus_1567967_1566525 or gnl_DSMZ_unitig_0_quiver_consensus_2459018_2457528 or gnl_DSMZ_unitig_0_quiver_consensus_2879809_2881311 or gnl_DSMZ_unitig_0_quiver_consensus_3071914_3070475 or gnl_DSMZ_unitig_0_quiver_consensus_3193510_3192083
   KEGG R03283; MetaNetX MNXR108074

14. 3,4-Dihydroxyphenylacetaldehyde:NAD+ oxidoreductase (rxn02364_c0), EC 1.2.1.29
   H2O + NAD + Protocatechuatealdehyde <=> 2 H+ + NADH + Homoprotocatechuate  (cytosol)
   Genes: gnl_DSMZ_unitig_0_quiver_consensus_1021363_1022832 or gnl_DSMZ_unitig_0_quiver_consensus_1032980_1034398 or gnl_DSMZ_unitig_0_quiver_consensus_1567961_1566486 or gnl_DSMZ_unitig_0_quiver_consensus_2459042_2457567 or gnl_DSMZ_unitig_0_quiver_consensus_2879809_2881311 or gnl_DSMZ_unitig_0_quiver_consensus_3071914_3070475
   KEGG R03300; MetaNetX MNXR94831

15. (S)-Methylmalonate semialdehyde:NAD+ oxidoreductase (rxn02729_c0), EC 1.2.1.3, 1.1.1.70
   H2O + NAD + 3-Oxo-2-methylpropanoate <=> 2 H+ + NADH + Methylmalonate  (cytosol)
   Genes: gnl_DSMZ_unitig_0_quiver_consensus_1021411_1022826 or gnl_DSMZ_unitig_0_quiver_consensus_1032980_1034398 or gnl_DSMZ_unitig_0_quiver_consensus_1567961_1566486 or gnl_DSMZ_unitig_0_quiver_consensus_2879809_2881311 or gnl_DSMZ_unitig_0_quiver_consensus_3071914_3070475

16. Imidazole acetaldehyde:NAD+ oxidoreductase (rxn02853_c0), EC 1.2.1.3, 1.1.1.70
   H2O + NAD + Imidazole acetaldehyde <=> 2 H+ + NADH + 4-Imidazoleacetate  (cytosol)
   Genes: gnl_DSMZ_unitig_0_quiver_consensus_1021411_1022826 or gnl_DSMZ_unitig_0_quiver_consensus_1032980_1034398 or gnl_DSMZ_unitig_0_quiver_consensus_1567961_1566486 or gnl_DSMZ_unitig_0_quiver_consensus_2879809_2881311 or gnl_DSMZ_unitig_0_quiver_consensus_3071914_3070475
   KEGG R04065; MetaNetX MNXR95745

17. 3alpha,7alpha-Dihydroxy-5beta-cholestan-26-al:NAD+ oxidoreductase (rxn03106_c0), EC 1.2.1.3, 1.1.1.70
   H2O + NAD + 3alpha,7alpha-Dihydroxy-5beta-cholestan-26-al <=> 2 H+ + NADH + 3alpha,7alpha-Dihydroxy-5beta-cholestanate  (cytosol)
   Genes: gnl_DSMZ_unitig_0_quiver_consensus_1021411_1022826 or gnl_DSMZ_unitig_0_quiver_consensus_1032980_1034398 or gnl_DSMZ_unitig_0_quiver_consensus_1567961_1566486 or gnl_DSMZ_unitig_0_quiver_consensus_2879809_2881311 or gnl_DSMZ_unitig_0_quiver_consensus_3071914_3070475
   KEGG R04506; MetaNetX MNXR108934

18. 3,4-Dihydroxymandelaldehyde:NAD+ oxidoreductase (rxn03335_c0), EC 1.2.1.5
   H2O + NAD + 3,4-Dihydroxymandelaldehyde <=> 2 H+ + NADH + Dihydroxymandelic acid  (cytosol)
   Genes: gnl_DSMZ_unitig_0_quiver_consensus_1021363_1022832 or gnl_DSMZ_unitig_0_quiver_consensus_1032980_1034398 or gnl_DSMZ_unitig_0_quiver_consensus_1567961_1566486 or gnl_DSMZ_unitig_0_quiver_consensus_2459042_2457567 or gnl_DSMZ_unitig_0_quiver_consensus_2879809_2881311 or gnl_DSMZ_unitig_0_quiver_consensus_3071914_3070475
   KEGG R04882; MetaNetX MNXR109188

19. 3-Methoxy-4-hydroxyphenylglycolaldehyde:NAD+ oxidoreductase (rxn03343_c0), EC 1.2.1.5
   H2O + NAD + 3-Methoxy-4-hydroxyphenylglycolaldehyde <=> 2 H+ + NADH + Vanillylmandelic acid  (cytosol)
   Genes: gnl_DSMZ_unitig_0_quiver_consensus_1021363_1022832 or gnl_DSMZ_unitig_0_quiver_consensus_1032980_1034398 or gnl_DSMZ_unitig_0_quiver_consensus_1567961_1566486 or gnl_DSMZ_unitig_0_quiver_consensus_2459042_2457567 or gnl_DSMZ_unitig_0_quiver_consensus_2879809_2881311 or gnl_DSMZ_unitig_0_quiver_consensus_3071914_3070475
   KEGG R04891; MetaNetX MNXR109196

20. 5-Hydroxyindoleacetaldehyde:NAD+ oxidoreductase (rxn03354_c0), EC 1.2.1.3, 1.1.1.70
   H2O + NAD + 5-Hydroxyindoleacetaldehyde <=> 2 H+ + NADH + 5-Hydroxyindoleacetate  (cytosol)
   Genes: gnl_DSMZ_unitig_0_quiver_consensus_1021411_1022826 or gnl_DSMZ_unitig_0_quiver_consensus_1032980_1034398 or gnl_DSMZ_unitig_0_quiver_consensus_1567961_1566486 or gnl_DSMZ_unitig_0_quiver_consensus_2879809_2881311 or gnl_DSMZ_unitig_0_quiver_consensus_3071914_3070475
   KEGG R04903; MetaNetX MNXR109205

21. N4-Acetylaminobutanal:NAD+ oxidoreductase (rxn03423_c0), EC 1.2.1.3, 1.1.1.70
   H2O + NAD + N4-Acetylaminobutanal <=> 2 H+ + NADH + 4-Acetamidobutanoate  (cytosol)
   Genes: gnl_DSMZ_unitig_0_quiver_consensus_1021411_1022826 or gnl_DSMZ_unitig_0_quiver_consensus_1032980_1034398 or gnl_DSMZ_unitig_0_quiver_consensus_1567961_1566486 or gnl_DSMZ_unitig_0_quiver_consensus_2879809_2881311 or gnl_DSMZ_unitig_0_quiver_consensus_3071914_3070475
   KEGG R05050; MetaNetX MNXR101805

22. Chloroacetaldehyde:NAD+ oxidoreductase (rxn03598_c0), EC 1.2.1.3, 1.1.1.70
   H2O + NAD + 2-Chloroethanal <=> 2 H+ + NADH + Chloroacetic acid  (cytosol)
   Genes: gnl_DSMZ_unitig_0_quiver_consensus_1021411_1022826 or gnl_DSMZ_unitig_0_quiver_consensus_1032980_1034398 or gnl_DSMZ_unitig_0_quiver_consensus_1567961_1566486 or gnl_DSMZ_unitig_0_quiver_consensus_2879809_2881311 or gnl_DSMZ_unitig_0_quiver_consensus_3071914_3070475
   KEGG R05286; MetaNetX MNXR109457

23. Aldehyde:NAD+ oxidoreductase (rxn04234_c0), EC 1.2.1.3, 1.1.1.70
   H2O + NAD + Perillaldehyde <=> 2 H+ + NADH + Perillic acid  (cytosol)
   Genes: gnl_DSMZ_unitig_0_quiver_consensus_1021411_1022826 or gnl_DSMZ_unitig_0_quiver_consensus_1032980_1034398 or gnl_DSMZ_unitig_0_quiver_consensus_1567961_1566486 or gnl_DSMZ_unitig_0_quiver_consensus_2879809_2881311 or gnl_DSMZ_unitig_0_quiver_consensus_3071914_3070475
   KEGG R06366; MetaNetX MNXR110183

24. 1-octanal dehydrogenase (NAD+) (rxn09975_c0), EC 1.2.1.3, 1.1.1.70
   H2O + NAD + octanal <=> 2 H+ + NADH + octanoate  (cytosol)
   Genes: gnl_DSMZ_unitig_0_quiver_consensus_1021411_1022826 or gnl_DSMZ_unitig_0_quiver_consensus_1032980_1034398 or gnl_DSMZ_unitig_0_quiver_consensus_1567961_1566486 or gnl_DSMZ_unitig_0_quiver_consensus_2879809_2881311 or gnl_DSMZ_unitig_0_quiver_consensus_3071914_3070475
   MetaNetX MNXR95760

25. fatty aldehyde dehydrogenase (rxn19124_c0), EC 1.2.1.3, 1.1.1.70
   H2O + NAD + 1-Octanal <=> 2 H+ + NADH + octanoate  (cytosol)
   Genes: gnl_DSMZ_unitig_0_quiver_consensus_1021411_1022826 or gnl_DSMZ_unitig_0_quiver_consensus_1032980_1034398 or gnl_DSMZ_unitig_0_quiver_consensus_1567961_1566486 or gnl_DSMZ_unitig_0_quiver_consensus_2879809_2881311 or gnl_DSMZ_unitig_0_quiver_consensus_3071914_3070475

26. 3-Butyn-1-al:NAD+ oxidoreductase (rxn33160_c0), EC 1.2.1.3, 1.1.1.70
   H2O + NAD + 3-Butyn-1-al <=> 2 H+ + NADH + 3-Butynoate  (cytosol)
   Genes: gnl_DSMZ_unitig_0_quiver_consensus_1021411_1022826 or gnl_DSMZ_unitig_0_quiver_consensus_1032980_1034398 or gnl_DSMZ_unitig_0_quiver_consensus_1567961_1566486 or gnl_DSMZ_unitig_0_quiver_consensus_2879809_2881311 or gnl_DSMZ_unitig_0_quiver_consensus_3071914_3070475

Genes: gnl_DSMZ_unitig_0_quiver_consensus_2694344_2696239, gnl_DSMZ_unitig_0_quiver_consensus_1021411_1022826, gnl_DSMZ_unitig_0_quiver_consensus_1032980_1034398, gnl_DSMZ_unitig_0_quiver_consensus_1567961_1566486, gnl_DSMZ_unitig_0_quiver_consensus_2459018_2457528, gnl_DSMZ_unitig_0_quiver_consensus_2879809_2881311, gnl_DSMZ_unitig_0_quiver_consensus_3071914_3070475, gnl_DSMZ_unitig_0_quiver_consensus_3193510_3192083, gnl_DSMZ_unitig_0_quiver_consensus_1021363_1022832, gnl_DSMZ_unitig_0_quiver_consensus_2459042_2457567, gnl_DSMZ_unitig_0_quiver_consensus_1021417_1022817, gnl_DSMZ_unitig_0_quiver_consensus_1032977_1034404, gnl_DSMZ_unitig_0_quiver_consensus_1567967_1566525